SRR9222363.asm1 (Gibbons-Lab/2021_microbiome_course_data): Selenoamino acid metabolism
Organism: an organism or community that the file does not name
6 reactions and 6 genes.
The model file names no subsystems; reactions are grouped by the subsystem or pathway that their identifiers have in BiGG, VMH, KEGG or MetaCyc, so a group may be only a fragment of its pathway.

reaction | equation | compartment | EC | gene rule | PMID
SEAHCYSHYD: Se-Adenosylselenohomocysteine hydrolase | H2O + Se-Adenosylselenohomocysteine -> Adenosine + Selenohomocysteine | cytosol | 3.3.1.1 | k141_56_93 | -
SEAHCYSHYD_1: Se-Adenosylselenohomocysteine hydrolase | H2O + Se-Adenosylselenohomocysteine <-> Adenosine + Selenohomocysteine | cytosol | 3.3.1.1 | k141_56_93 | -
SELADT: Selenate adenylyltransferase | ATP + H+ + Selenate -> Adenylylselenate + Diphosphate | cytosol | 2.7.7.4 | k141_144_147 or (k141_144_148 and k141_144_149) | -
ADSELK: Adenylyl-selenate kinase | Adenylylselenate + ATP -> 3'-Phosphoadenylylselenate + ADP + H+ | cytosol | 2.7.1.25 | k141_144_147 or (k141_144_148 and k141_144_149) | -
ACSERL: O3-Acetyl-L-serine acetate-lyase (adding hydrogen sulfide), cytosol | O-Acetyl-L-serine + Selenide -> Acetate + Selenocysteine | cytosol | 2.5.1.47 | k141_144_36 | -
SELCYSLY3: Selenocysteine lyase (nadph) | Nicotinamide adenine dinucleotide phosphate - reduced + Selenocysteine -> L-Alanine + Nicotinamide adenine dinucleotide phosphate + Selenide | cytosol | - | k141_3_87 | -

Genes: k141_144_36, k141_144_147, k141_144_148, k141_144_149, k141_56_93, k141_3_87